Galactose metabolism in Streptococcus pneumoniae SPNA45
Subsystem of AGORA2 Streptococcus pneumoniae SPNA45, a genome-scale metabolic model of Streptococcus pneumoniae SPNA45, version 2.01. It holds 10 reactions and 13 genes.

- H2O + Lactose 6-phosphate <-> 6-Phospho-D-galactose + D-glucose in the cytosol. 6-phospho-beta-galactosidase (EC 3.2.1.85), no gene assigned.
- H2O + Lactose 6-phosphate <-> 6-Phospho-D-galactose + beta D-glucose in the cytosol. 6-phospho-beta-galactosidase (EC 3.2.1.85), encoded by SPNA45_RS08125.
- 6-Phospho-D-galactose <-> D-Tagatose 6-phosphate in the cytosol. galactose-6-phosphate isomerase (EC 5.3.1.26), encoded by SPNA45_RS08160 or SPNA45_RS08155.
- H2O + Lactose -> D-Galactose + D-glucose in the cytosol. b-galactosidase (EC 3.2.1.23), encoded by SPNA45_RS05560 or SPNA45_RS10950.
- ATP + D-Galactose -> ADP + D-galactopyranose 1-phosphate + H+ in the cytosol. Galactokinase (EC 2.7.1.6), encoded by SPNA45_RS02365.
- D-galactopyranose 1-phosphate + H+ + UTP <-> Diphosphate + UDP-D-galactose(2-) in the cytosol. Galactose-1-Phosphate Uridylyltransferase (EC 2.7.7.10, 2.7.7.64), encoded by SPNA45_RS02370 or SPNA45_RS02485.
- UDPglucose <-> UDP-D-galactose(2-) in the cytosol. UDPglucose 4-Epimerase (EC 5.1.3.2), encoded by SPNA45_RS02300 or SPNA45_RS03590.
- D-galactopyranose 1-phosphate + UDPglucose <-> D-Glucose 1-phosphate + UDP-D-galactose(2-) in the cytosol. UDPglucose-Hexose-1-Phosphate Uridylyltransferase (EC 2.7.7.12), no gene assigned.
- D-Glucose 1-phosphate + H+ + UTP <-> Diphosphate + UDPglucose in the cytosol. UTP-Glucose-1-Phosphate Uridylyltransferase (EC 2.7.7.9), encoded by SPNA45_RS00660 or SPNA45_RS09435.
- D-Tagatose 1,6-biphosphate <-> Dihydroxyacetone phosphate + Glyceraldehyde 3-phosphate in the cytosol. Tagatose-bisphosphate aldolase (EC 4.1.2.40), encoded by SPNA45_RS08145.